comModel (ruirnunes/MicrobialCommunity): Terpenoid backbone biosynthesis
Organism: an organism or community that the file does not name
20 reactions and 16 genes.
The model file names no subsystems; reactions are grouped by the subsystem or pathway that their identifiers have in BiGG, VMH, KEGG or MetaCyc, so a group may be only a fragment of its pathway.

- 1-Hydroxy-2-methyl-2-butenyl 4-diphosphate + 2 Reduced ferredoxin + 2 H+ => Dimethylallyl diphosphate + 2 Oxidized ferredoxin + H2O in the cytoplasmic. 1-Hydroxy-2-methyl-2-butenyl 4-diphosphate + 2 Reduced ferredoxin + 2 H+ => Dimethylallyl diphosphate + 2 Oxidized ferredoxin + H2O, encoded by Atc_0067_acaldus.
- Dimethylallyl diphosphate + Isopentenyl diphosphate => Geranyl diphosphate + Diphosphate in the cytoplasmic. Dimethylallyl diphosphate + Isopentenyl diphosphate => Diphosphate + Geranyl diphosphate, encoded by Atc_2157_acaldus.
- Geranyl diphosphate + Isopentenyl diphosphate => Diphosphate + trans,trans-Farnesyl diphosphate in the cytoplasmic. Geranyl diphosphate + Isopentenyl diphosphate => Diphosphate + trans,trans-Farnesyl diphosphate, encoded by Atc_2157_acaldus.
- 8 Isopentenyl diphosphate + trans,trans-Farnesyl diphosphate => 8 Diphosphate + di-trans,poly-cis-Undecaprenyl diphosphate in the cytoplasmic. trans,trans-Farnesyl diphosphate + 8 Isopentenyl diphosphate => di-trans,poly-cis-Undecaprenyl diphosphate + 8 Diphosphate, encoded by Atc_0845_acaldus.
- 5 Isopentenyl diphosphate + trans,trans-Farnesyl diphosphate => 5 Diphosphate + all-trans-Octaprenyl diphosphate in the cytoplasmic. trans,trans-Farnesyl diphosphate + 5 Isopentenyl diphosphate => all-trans-Octaprenyl diphosphate + 5 Diphosphate, encoded by Atc_0663_acaldus.
- CTP + 2-C-Methyl-D-erythritol 4-phosphate => Diphosphate + 4-(Cytidine 5'-diphospho)-2-C-methyl-D-erythritol in the cytoplasmic. 2-C-Methyl-D-erythritol 4-phosphate + CTP => 4-(Cytidine 5'-diphospho)-2-C-methyl-D-erythritol + Diphosphate, encoded by Atc_2485_acaldus.
- 4-(Cytidine 5'-diphospho)-2-C-methyl-D-erythritol + ATP => ADP + 2-Phospho-4-(cytidine 5'-diphospho)-2-C-methyl-D-erythritol in the cytoplasmic. 4-(Cytidine 5'-diphospho)-2-C-methyl-D-erythritol + ATP => 2-Phospho-4-(cytidine 5'-diphospho)-2-C-methyl-D-erythritol + ADP, encoded by Atc_0461_acaldus.
- 2-Phospho-4-(cytidine 5'-diphospho)-2-C-methyl-D-erythritol => 2-C-Methyl-D-erythritol 2,4-cyclodiphosphate + CMP in the cytoplasmic. 2-Phospho-4-(cytidine 5'-diphospho)-2-C-methyl-D-erythritol => 2-C-Methyl-D-erythritol 2,4-cyclodiphosphate + CMP, encoded by Atc_2484_acaldus.
- 1-Hydroxy-2-methyl-2-butenyl 4-diphosphate + 2 Reduced ferredoxin + 2 H+ => Isopentenyl diphosphate + 2 Oxidized ferredoxin + H2O in the cytoplasmic. 1-Hydroxy-2-methyl-2-butenyl 4-diphosphate + 2 Reduced ferredoxin + 2 H+ => Isopentenyl diphosphate + 2 Oxidized ferredoxin + H2O, encoded by Atc_0067_acaldus.
- NADP+ + 2-C-Methyl-D-erythritol 4-phosphate <=> NADPH + 1-Deoxy-D-xylulose 5-phosphate + H+ in the cytoplasmic. 2-C-Methyl-D-erythritol 4-phosphate + NADP+ <=> 1-Deoxy-D-xylulose 5-phosphate + NADPH + H+, encoded by Atc_0847_acaldus.
- 1-Hydroxy-2-methyl-2-butenyl 4-diphosphate + 2 Reduced ferredoxin + 2 H+ => Dimethylallyl diphosphate + 2 Oxidized ferredoxin + H2O in the cytoplasmic. 1-Hydroxy-2-methyl-2-butenyl 4-diphosphate + 2 Reduced ferredoxin + 2 H+ => Dimethylallyl diphosphate + 2 Oxidized ferredoxin + H2O, encoded by Afer_1349_aferrooxidans or Afer_1079_aferrooxidans.
- Dimethylallyl diphosphate + Isopentenyl diphosphate => Geranyl diphosphate + Diphosphate in the cytoplasmic. Dimethylallyl diphosphate + Isopentenyl diphosphate => Diphosphate + Geranyl diphosphate, encoded by Afer_0471_aferrooxidans.
- Geranyl diphosphate + Isopentenyl diphosphate => Diphosphate + trans,trans-Farnesyl diphosphate in the cytoplasmic. Geranyl diphosphate + Isopentenyl diphosphate => Diphosphate + trans,trans-Farnesyl diphosphate, encoded by Afer_0471_aferrooxidans.
- 8 Isopentenyl diphosphate + trans,trans-Farnesyl diphosphate => 8 Diphosphate + di-trans,poly-cis-Undecaprenyl diphosphate in the cytoplasmic. trans,trans-Farnesyl diphosphate + 8 Isopentenyl diphosphate => di-trans,poly-cis-Undecaprenyl diphosphate + 8 Diphosphate, encoded by Afer_1266_aferrooxidans.
- Geranyl diphosphate + 7 Isopentenyl diphosphate => all-trans-Nonaprenyl diphosphate + 7 Diphosphate in the cytoplasmic. Geranyl diphosphate + 7 Isopentenyl diphosphate => all-trans-Nonaprenyl diphosphate + 7 Diphosphate, encoded by Afer_1905_aferrooxidans.
- CTP + 2-C-Methyl-D-erythritol 4-phosphate => Diphosphate + 4-(Cytidine 5'-diphospho)-2-C-methyl-D-erythritol in the cytoplasmic. 2-C-Methyl-D-erythritol 4-phosphate + CTP => 4-(Cytidine 5'-diphospho)-2-C-methyl-D-erythritol + Diphosphate, encoded by Afer_1900_aferrooxidans.
- 4-(Cytidine 5'-diphospho)-2-C-methyl-D-erythritol + ATP => ADP + 2-Phospho-4-(cytidine 5'-diphospho)-2-C-methyl-D-erythritol in the cytoplasmic. 4-(Cytidine 5'-diphospho)-2-C-methyl-D-erythritol + ATP => 2-Phospho-4-(cytidine 5'-diphospho)-2-C-methyl-D-erythritol + ADP, encoded by Afer_0526_aferrooxidans.
- 2-Phospho-4-(cytidine 5'-diphospho)-2-C-methyl-D-erythritol => 2-C-Methyl-D-erythritol 2,4-cyclodiphosphate + CMP in the cytoplasmic. 2-Phospho-4-(cytidine 5'-diphospho)-2-C-methyl-D-erythritol => 2-C-Methyl-D-erythritol 2,4-cyclodiphosphate + CMP, encoded by Afer_1900_aferrooxidans.
- 1-Hydroxy-2-methyl-2-butenyl 4-diphosphate + 2 Reduced ferredoxin + 2 H+ => Isopentenyl diphosphate + 2 Oxidized ferredoxin + H2O in the cytoplasmic. 1-Hydroxy-2-methyl-2-butenyl 4-diphosphate + 2 Reduced ferredoxin + 2 H+ => Isopentenyl diphosphate + 2 Oxidized ferredoxin + H2O, no gene assigned.
- NADP+ + 2-C-Methyl-D-erythritol 4-phosphate <=> NADPH + 1-Deoxy-D-xylulose 5-phosphate + H+ in the cytoplasmic. 2-C-Methyl-D-erythritol 4-phosphate + NADP+ <=> 1-Deoxy-D-xylulose 5-phosphate + NADPH + H+, encoded by Afer_0631_aferrooxidans.

Genes: Atc_2157_acaldus, Atc_0845_acaldus, Atc_0663_acaldus, Atc_0067_acaldus, Atc_0461_acaldus, Atc_2484_acaldus, Atc_2485_acaldus, Atc_0847_acaldus, Afer_0471_aferrooxidans, Afer_1266_aferrooxidans, Afer_1349_aferrooxidans, Afer_1079_aferrooxidans, Afer_0526_aferrooxidans, Afer_1900_aferrooxidans, Afer_1905_aferrooxidans, Afer_0631_aferrooxidans